One subsystem of GCA_900475675.1 (dienerlab/2026_strain_course), a genome-scale metabolic model of an organism or community that the file does not name: 11 reactions and 9 genes.

reaction | equation | compartment | EC | gene rule | PMID
pyruvate:NAD+ 2-oxidoreductase (CoA-acetylating) | Pyruvate + NAD + CoA → CO2 + NADH + Acetyl-CoA | cytosol | 1.8.1.4 | LS483403_1_756 and LS483403_1_757 | -
acetyl-CoA:enzyme N6-(dihydrolipoyl)lysine S-acetyltransferase | Acetyl-CoA + Dihydrolipoamide ⇌ CoA + S-Acetyldihydrolipoamide | cytosol | 2.3.1.12 | LS483403_1_758 | -
2-(alpha-Hydroxyethyl)thiamine diphosphate:lipoamide | 2-Hydroxyethyl-ThPP + Lipoamide ⇌ TPP + S-Acetyldihydrolipoamide | cytosol | 1.2.4.1 | LS483403_1_756 and LS483403_1_757 | -
pyruvate:thiamin diphosphate acetaldehydetransferase (decarboxylating) | H+ + Pyruvate + TPP → CO2 + 2-Hydroxyethyl-ThPP | cytosol | 2.2.1.6 | (LS483403_1_242 or LS483403_1_612) and LS483403_1_756 and LS483403_1_757 | -
glycine synthase | NAD + Glycine + Tetrahydrofolate → CO2 + NADH + NH3 + 5-10-Methylenetetrahydrofolate | cytosol | 1.8.1.4 | LS483403_1_759 | -
Dihydrolipoamide:NAD+ oxidoreductase | NAD + Dihydrolipoamide ⇌ H+ + NADH + Lipoamide | cytosol | 1.8.1.4 | LS483403_1_121 or LS483403_1_130 or LS483403_1_759 or LS483403_1_863 | -
pyruvate:[dihydrolipoyllysine-residue acetyltransferase]-lipoyllysine 2-oxidoreductase (decarboxylating, acceptor-acetylating) | H+ + Pyruvate + Lipoamide → CO2 + S-Acetyldihydrolipoamide | cytosol | 1.2.4.1 | LS483403_1_756 and LS483403_1_757 | -
2-oxoadipate dehydrogenase complex | H+ + NAD + CoA + 2-Oxoadipate → CO2 + NADH + Glutaryl-CoA | cytosol | 1.8.1.4 | LS483403_1_121 or LS483403_1_130 or LS483403_1_759 or LS483403_1_863 | -
dihydrolipoylprotein:NAD+ oxidoreductase | NAD + Dihydrolipolprotein ⇌ H+ + NADH + Lipoylprotein | cytosol | 1.8.1.4 | LS483403_1_121 or LS483403_1_130 or LS483403_1_759 or LS483403_1_863 | -
2-Oxoglutarate dehydrogenase complex | NAD + 2-Oxoglutarate + CoA → CO2 + NADH + Succinyl-CoA | cytosol | 1.8.1.4 | LS483403_1_121 or LS483403_1_130 or LS483403_1_759 or LS483403_1_863 | -
enzyme N6-(dihydrolipoyl)lysine:NAD+ oxidoreductase | NAD + Dihydrolipoamide-E ⇌ H+ + NADH + Enzyme N6-(lipoyl)lysine | cytosol | 1.8.1.4 | LS483403_1_121 or LS483403_1_130 or LS483403_1_759 or LS483403_1_863 | -

Genes: LS483403_1_242, LS483403_1_612, LS483403_1_756, LS483403_1_757, LS483403_1_759, LS483403_1_121, LS483403_1_130, LS483403_1_863, LS483403_1_758

Subsystem: pyruvate decarboxylation to acetyl CoA